A KEGG organism pathway
Organism: Dechloromonas sp. HYN0024 (Prokaryotes > Bacteria > Betaproteobacteria > Dechloromonas)
Derived from the reference map by orthology, which does not show that the pathway is active here.

[Reaction sequence 1]
Step 1: D-Fructose 6-phosphate => D-Glucosamine 6-phosphate. L-Glutamine + D-Fructose 6-phosphate <=> L-Glutamate + D-Glucosamine 6-phosphate (R00768, EC 2.6.1.16). Catalysed by glutamine---fructose-6-phosphate transaminase (isomerizing): glmS (HYN24_14700).
Step 2: D-Glucosamine 6-phosphate => alpha-D-Glucosamine 1-phosphate. alpha-D-Glucosamine 1-phosphate <=> D-Glucosamine 6-phosphate (R02060, EC 5.4.2.10). Catalysed by phosphoglucosamine mutase: HYN24_11210.
Step 3: alpha-D-Glucosamine 1-phosphate => N-Acetyl-alpha-D-glucosamine 1-phosphate. Acetyl-CoA + alpha-D-Glucosamine 1-phosphate <=> CoA + N-Acetyl-alpha-D-glucosamine 1-phosphate (R05332, EC 2.3.1.157). Catalysed by bifunctional UDP-N-acetylglucosamine pyrophosphorylase / glucosamine-1-phosphate N-acetyltransferase: glmU (HYN24_01115).
Step 4: N-Acetyl-alpha-D-glucosamine 1-phosphate => UDP-N-acetyl-alpha-D-glucosamine. UTP + N-Acetyl-alpha-D-glucosamine 1-phosphate <=> Diphosphate + UDP-N-acetyl-alpha-D-glucosamine (R00416, EC 2.7.7.23). Catalysed by bifunctional UDP-N-acetylglucosamine pyrophosphorylase / glucosamine-1-phosphate N-acetyltransferase: glmU.
Step 5: UDP-N-acetyl-alpha-D-glucosamine => UDP-N-acetyl-3-(1-carboxyvinyl)-D-glucosamine. Phosphoenolpyruvate + UDP-N-acetyl-alpha-D-glucosamine <=> UDP-N-acetyl-3-(1-carboxyvinyl)-D-glucosamine + Orthophosphate (R00660, EC 2.5.1.7). Catalysed by UDP-N-acetylglucosamine 1-carboxyvinyltransferase: murA (HYN24_12380).
Step 6: UDP-N-acetyl-3-(1-carboxyvinyl)-D-glucosamine => UDP-N-acetylmuramate. UDP-N-acetylmuramate + NAD+ <=> UDP-N-acetyl-3-(1-carboxyvinyl)-D-glucosamine + NADH + H+ (R03191, EC 1.3.1.98). Catalysed by UDP-N-acetylmuramate dehydrogenase: HYN24_00205. Alternatively: UDP-N-acetylmuramate + NADP+ <=> UDP-N-acetyl-3-(1-carboxyvinyl)-D-glucosamine + NADPH + H+ (R03192, EC 1.3.1.98). Catalysed by UDP-N-acetylmuramate dehydrogenase: HYN24_00205.

[Reaction sequence 2]
Step 1: Sedoheptulose 7-phosphate <=> D-glycero-beta-D-manno-Heptose 7-phosphate (R05645, EC 5.3.1.28). Catalysed by D-sedoheptulose 7-phosphate isomerase: HYN24_02130.
Step 2: D-glycero-beta-D-manno-Heptose 7-phosphate => D-glycero-beta-D-manno-Heptose 1,7-bisphosphate. ATP + D-glycero-beta-D-manno-Heptose 7-phosphate <=> ADP + D-glycero-beta-D-manno-Heptose 1,7-bisphosphate (R05646, EC 2.7.1.167). Catalysed by D-glycero-beta-D-manno-heptose-7-phosphate kinase: rfaE1 (HYN24_10105).
Step 3: D-glycero-beta-D-manno-Heptose 1,7-bisphosphate => D-glycero-beta-D-manno-Heptose 1-phosphate. D-glycero-beta-D-manno-Heptose 1,7-bisphosphate + H2O <=> D-glycero-beta-D-manno-Heptose 1-phosphate + Orthophosphate (R05647, EC 3.1.3.82). Catalysed by D-glycero-D-manno-heptose 1,7-bisphosphate phosphatase: HYN24_13110.
Step 4: D-glycero-beta-D-manno-Heptose 1-phosphate => ADP-D-glycero-beta-D-manno-heptose. ATP + D-glycero-beta-D-manno-Heptose 1-phosphate <=> Diphosphate + ADP-D-glycero-beta-D-manno-heptose (R05644, EC 2.7.7.70). Catalysed by D-glycero-beta-D-manno-heptose 1-phosphate adenylyltransferase: HYN24_02095.
Step 5: ADP-D-glycero-beta-D-manno-heptose <=> ADP-L-glycero-beta-D-manno-heptose (R05176, EC 5.1.3.20). Catalysed by ADP-L-glycero-D-manno-heptose 6-epimerase: rfaD (HYN24_10100).

[Reaction sequence 3]
Step 1: D-Ribulose 5-phosphate => D-Arabinose 5-phosphate. D-Arabinose 5-phosphate <=> D-Ribulose 5-phosphate (R01530, EC 5.3.1.13). Catalysed by arabinose-5-phosphate isomerase: HYN24_12500.
Step 2: D-Arabinose 5-phosphate => 3-Deoxy-D-manno-octulosonate 8-phosphate. 3-Deoxy-D-manno-octulosonate 8-phosphate + Orthophosphate <=> Phosphoenolpyruvate + D-Arabinose 5-phosphate + H2O (R03254, EC 2.5.1.55). Catalysed by 2-dehydro-3-deoxyphosphooctonate aldolase (KDO 8-P synthase): HYN24_06590.
Step 3: 3-Deoxy-D-manno-octulosonate 8-phosphate => 3-Deoxy-D-manno-octulosonate. 3-Deoxy-D-manno-octulosonate 8-phosphate + H2O <=> 3-Deoxy-D-manno-octulosonate + Orthophosphate (R03350, EC 3.1.3.45). Catalysed by 3-deoxy-D-manno-octulosonate 8-phosphate phosphatase (KDO 8-P phosphatase): HYN24_12505.
Step 4: 3-Deoxy-D-manno-octulosonate => CMP-3-deoxy-D-manno-octulosonate. CTP + 3-Deoxy-D-manno-octulosonate <=> Diphosphate + CMP-3-deoxy-D-manno-octulosonate (R03351, EC 2.7.7.38). Catalysed by 3-deoxy-manno-octulosonate cytidylyltransferase (CMP-KDO synthetase): HYN24_04005.

[Reaction sequence 4]
Step 1: D-Glucose 1-phosphate => dTDP-glucose. dTTP + D-Glucose 1-phosphate <=> Diphosphate + dTDP-glucose (R02328, EC 2.7.7.24). Catalysed by glucose-1-phosphate thymidylyltransferase: rfbA (HYN24_10200), rfbA (HYN24_10260).
Step 2: dTDP-glucose => dTDP-4-oxo-6-deoxy-D-glucose. dTDP-glucose <=> dTDP-4-oxo-6-deoxy-D-glucose + H2O (R06513, EC 4.2.1.46). Catalysed by dTDP-glucose 4,6-dehydratase: rfbB (HYN24_10205), rfbB (HYN24_10275).
Step 3: dTDP-4-oxo-6-deoxy-D-glucose <=> dTDP-4-dehydro-beta-L-rhamnose (R06514, EC 5.1.3.13). Catalysed by dTDP-4-dehydrorhamnose 3,5-epimerase: rfbC (HYN24_10195), rfbC (HYN24_10255).
Step 4: dTDP-4-dehydro-beta-L-rhamnose => dTDP-L-rhamnose. dTDP-L-rhamnose + NADP+ <=> dTDP-4-dehydro-beta-L-rhamnose + NADPH + H+ (R02777, EC 1.1.1.133). Catalysed by dTDP-4-dehydrorhamnose reductase: rfbD (HYN24_08405).

[Reaction sequence 5]
Step 1: D-Fructose 6-phosphate <=> D-Mannose 6-phosphate. D-Mannose 6-phosphate <=> D-Fructose 6-phosphate (R00772, EC 5.3.1.8). Catalysed by mannose-1-phosphate guanylyltransferase / mannose-6-phosphate isomerase: HYN24_08450.
Step 2: D-Mannose 6-phosphate <=> D-Mannose 1-phosphate (R01818, EC 5.4.2.8). Catalysed by phosphomannomutase / phosphoglucomutase: HYN24_11910.
Step 3: D-Mannose 1-phosphate => GDP-mannose. GTP + D-Mannose 1-phosphate <=> Diphosphate + GDP-mannose (R00885, EC 2.7.7.13). Catalysed by mannose-1-phosphate guanylyltransferase / mannose-6-phosphate isomerase: HYN24_08450.

[Reaction sequence 6]
Step 1: GDP-mannose => GDP-4-dehydro-6-deoxy-D-mannose. GDP-mannose <=> GDP-4-dehydro-6-deoxy-D-mannose + H2O (R00888, EC 4.2.1.47). Catalysed by GDPmannose 4,6-dehydratase: gmd (HYN24_08805).
Step 2: GDP-4-dehydro-6-deoxy-D-mannose => GDP-L-fucose. GDP-L-fucose + NADP+ <=> GDP-4-dehydro-6-deoxy-D-mannose + NADPH + H+ (R05692, EC 1.1.1.271). Catalysed by GDP-L-fucose synthase: HYN24_08810.

[Reaction sequence 7]
Step 1: UDP-glucose => UDP-glucuronate. UDP-glucose + H2O + 2 NAD+ <=> UDP-glucuronate + 2 NADH + 2 H+ (R00286, EC 1.1.1.22). Catalysed by UDPglucose 6-dehydrogenase: HYN24_10110.
Step 2: UDP-glucuronate <=> UDP-D-galacturonate (R01385, EC 5.1.3.6). Catalysed by UDP-glucuronate 4-epimerase: HYN24_14695.

[Reaction sequence 8 (genes listed for only part of it)]
Step 1: alpha-D-Glucose => alpha-D-Glucose 6-phosphate. Reaction R01786 or R02189. No gene is listed for this step.
Step 2: alpha-D-Glucose 6-phosphate => D-Glucose 1-phosphate. D-Glucose 1-phosphate <=> alpha-D-Glucose 6-phosphate (R00959, EC 5.4.2.2). Catalysed by phosphomannomutase / phosphoglucomutase: HYN24_11910.
Step 3: D-Glucose 1-phosphate => UDP-glucose. UTP + D-Glucose 1-phosphate <=> Diphosphate + UDP-glucose (R00289, EC 2.7.7.9). Catalysed by UTP--glucose-1-phosphate uridylyltransferase: galU (HYN24_08650), galU (HYN24_08765).

[Reaction sequence 9 (genes listed for only part of it)]
Step 1: Sedoheptulose 7-phosphate <=> D-glycero-alpha-D-manno-Heptose 7-phosphate (R09769, EC 5.3.1.28). Catalysed by D-sedoheptulose 7-phosphate isomerase: HYN24_02130.
Step 2: D-glycero-alpha-D-manno-Heptose 7-phosphate => D-glycero-alpha-D-manno-Heptose 1,7-bisphosphate. Reaction R09770. No gene is listed for this step.
Step 3: D-glycero-alpha-D-manno-Heptose 1,7-bisphosphate => D-glycero-alpha-D-manno-Heptose 1-phosphate. D-glycero-alpha-D-manno-Heptose 1,7-bisphosphate + H2O <=> D-glycero-alpha-D-manno-Heptose 1-phosphate + Orthophosphate (R09771, EC 3.1.3.83). Catalysed by D-glycero-D-manno-heptose 1,7-bisphosphate phosphatase: HYN24_13110.
Step 4: D-glycero-alpha-D-manno-Heptose 1-phosphate => GDP-D-glycero-alpha-D-manno-heptose. Reaction R09772. No gene is listed for this step.

[Reaction sequence 10 (genes listed for only part of it)]
Step 1: UDP-N-acetyl-alpha-D-glucosamine => UDP-2-acetamido-4-dehydro-2,6-dideoxyglucose. Reaction R10266. No gene is listed for this step.
Step 2: UDP-2-acetamido-4-dehydro-2,6-dideoxyglucose => UDP-2-acetamido-2,6-dideoxy-alpha-D-glucose. UDP-2-acetamido-4-dehydro-2,6-dideoxyglucose + NADPH + H+ <=> UDP-2-acetamido-2,6-dideoxy-alpha-D-glucose + NADP+ (R12556, EC 1.1.1.426). Catalysed by UDP-N-acetyl-alpha-D-quinovosamine dehydrogenase: HYN24_10215. Alternatively: UDP-2-acetamido-4-dehydro-2,6-dideoxyglucose + NADH + H+ <=> UDP-2-acetamido-2,6-dideoxy-alpha-D-glucose + NAD+ (R12760, EC 1.1.1.426). Catalysed by UDP-N-acetyl-alpha-D-quinovosamine dehydrogenase: HYN24_10215.

[Reaction sequence 11 (genes listed for only part of it)]
Step 1: 1,6-Anhydro-N-acetyl-beta-muramate => N-Acetylmuramic acid 6-phosphate. Reaction R12755. No gene is listed for this step.
Step 2: N-Acetylmuramic acid 6-phosphate => N-Acetylmuramate. Reaction R11785. No gene is listed for this step.
Step 3: N-Acetylmuramate => N-Acetylmuramic acid alpha-1-phosphate. N-Acetylmuramate + ATP <=> N-Acetylmuramic acid alpha-1-phosphate + ADP (R11024, EC 2.7.1.221). Catalysed by N-acetylmuramate 1-kinase: HYN24_13420.
Step 4: N-Acetylmuramic acid alpha-1-phosphate => UDP-N-acetylmuramate. N-Acetylmuramic acid alpha-1-phosphate + UTP <=> UDP-N-acetylmuramate + Diphosphate (R11025, EC 2.7.7.99). Catalysed by N-acetyl-alpha-D-muramate 1-phosphate uridylyltransferase: HYN24_13425.

[Further reactions]
CDP-4-dehydro-6-deoxy-D-glucose => CDP-4-dehydro-3,6-dideoxy-D-glucose. CDP-4-dehydro-3,6-dideoxy-D-glucose + NAD+ + H2O <=> CDP-4-dehydro-6-deoxy-D-glucose + NADH + H+ (R03391, EC 1.17.1.1). Catalysed by CDP-4-dehydro-6-deoxyglucose reductase, E3: HYN24_01380.
CDP-4-dehydro-6-deoxy-D-glucose => CDP-4-dehydro-3,6-dideoxy-D-glucose. CDP-4-dehydro-3,6-dideoxy-D-glucose + NADP+ + H2O <=> CDP-4-dehydro-6-deoxy-D-glucose + NADPH + H+ (R03392, EC 1.17.1.1). Catalysed by CDP-4-dehydro-6-deoxyglucose reductase, E3: HYN24_01380.
dTDP-4-oxo-6-deoxy-D-glucose => dTDP-4-amino-4,6-dideoxy-D-glucose. dTDP-4-amino-4,6-dideoxy-D-glucose + 2-Oxoglutarate <=> dTDP-4-oxo-6-deoxy-D-glucose + L-Glutamate (R02773, EC 2.6.1.33). Catalysed by dTDP-4-amino-4,6-dideoxy-D-glucose transaminase: HYN24_10250.
UDP-glucose <=> UDP-alpha-D-galactose (R00291, EC 5.1.3.2). Catalysed by UDP-glucose 4-epimerase: galE (HYN24_09020).
alpha-D-Glucose 6-phosphate <=> D-Fructose 6-phosphate (R13199, EC 5.3.1.9). Catalysed by glucose-6-phosphate isomerase: HYN24_02525.
N-Acetyl-D-glucosamine => N-Acetyl-alpha-D-glucosamine 1-phosphate. N-Acetyl-D-glucosamine + ATP <=> N-Acetyl-alpha-D-glucosamine 1-phosphate + ADP (R08968, EC 2.7.1.162, 2.7.1.-). Catalysed by N-acetylmuramate 1-kinase: HYN24_13420.
D-Fructose => D-Fructose 6-phosphate. ATP + D-Fructose <=> ADP + D-Fructose 6-phosphate (R00760, EC 2.7.1.4). Catalysed by fructokinase: HYN24_00175.

This pathway is Biosynthesis of nucleotide sugars - Dechloromonas sp. HYN0024.
KEGG pathway dey01250
Class: Pathway map

[Modules complete in this genome]
CMP-KDO biosynthesis, ribulose-5P => CMP-KDO (M00063)
ADP-LDmanHep biosynthesis, sedoheptulose-7P => ADP-LDmanHep (M00064)
dTDP-L-Rha biosynthesis, Glc-1P => dTDP-L-Rha (M00793)
UDP-GlcNAc biosynthesis, prokaryotes, Fru-6P => UDP-GlcNAc (M00909)
UDP-MurNAc biosynthesis, Fru-6P => UDP-MurNAc (M00995)
GDP-L-Fuc biosynthesis, GDP-Man => GDP-L-Fuc (M01016)
UDP-GlcA/GalA biosynthesis, UDP-Glc => UDP-GlcA => UDP-GalA (M00999)
GDP-Man biosynthesis, Fru-6P => GDP-Man (M01000)
